# Cardiolipin Biosynthesis CL(i-16:0/a-17:0/a-17:0/23:0) (PW436168)

Organism: Mus musculus
Category: Metabolic
Propagated by homology from PW375056

## Description
Cardiolipin (CL) is an important component of the inner mitochondrial membrane where it constitutes about 20% of the total lipid composition. It is essential for the optimal function of numerous enzymes that are involved in mitochondrial energy metabolism (Wikipedia). Cardiolipin biosynthesis occurs mainly in the mitochondria, but there also exists an alternative synthesis route for CDP-diacylglycerol that takes place in the endoplasmic reticulum. This second route may supplement this pathway. All membrane-localized enzymes are coloured dark green in the image. First, dihydroxyacetone phosphate (or glycerone phosphate) from glycolysis is used by the cytosolic enzyme glycerol-3-phosphate dehydrogenase [NAD(+)] to synthesize sn-glycerol 3-phosphate. Second, the mitochondrial outer membrane enzyme glycerol-3-phosphate acyltransferase esterifies an acyl-group to the sn-1 position of sn-glycerol 3-phosphate to form 1-acyl-sn-glycerol 3-phosphate (lysophosphatidic acid or LPA). Third, the enzyme 1-acyl-sn-glycerol-3-phosphate acyltransferase converts LPA into phosphatidic acid (PA or 1,2-diacyl-sn-glycerol 3-phosphate) by esterifying an acyl-group to the sn-2 position of the glycerol backbone. PA is then transferred to the inner mitochondrial membrane to continue cardiolipin synthesis. Fourth, magnesium-dependent phosphatidate cytidylyltransferase catalyzes the conversion of PA into CDP-diacylglycerol. Fifth, CDP-diacylglycerol--glycerol-3-phosphate 3-phosphatidyltransferase synthesizes phosphatidylglycerophosphate (PGP). Sixth, phosphatidylglycerophosphatase and protein-tyrosine phosphatase dephosphorylates PGP to form phosphatidylglycerol (PG). Last, cardiolipin synthase catalyzes the synthesis of cardiolipin by transferring a phosphatidyl group from a second CDP-diacylglycerol to PG. It requires a divalent metal cation cofactor.

## Proteins
Glycerol-3-phosphate dehydrogenase [NAD(+)], cytoplasmic (Gpd1, P13707); Glycerol-3-phosphate dehydrogenase [NAD(+)], cytoplasmic (Gpd1, Q5DTS5); 1-Acyl-sn-glycerol-3-phosphate acyltransferase epsilon (Agpat5, Q9D1E8); 1-acyl-sn-glycerol-3-phosphate acyltransferase epsilon (Agpat5, Q8CGN6); Phosphatidate cytidylyltransferase 2 (Cds2, Q99L43); Phosphatidate cytidylyltransferase 2 (Cds2, Q6NSU1); CDP-diacylglycerol--glycerol-3-phosphate 3-phosphatidyltransferase, mitochondrial (Pgs1, Q8BHF7); CDP-diacylglycerol--glycerol-3-phosphate 3-phosphatidyltransferase, mitochondrial (Pgs1, Q8R4R7); Phosphatidylglycerophosphatase and protein-tyrosine phosphatase 1 (Ptpmt1, Q66GT5); Phosphatidylglycerophosphatase and protein-tyrosine phosphatase 1 (Ptpmt1, Q9D622); Glycerol-3-phosphate acyltransferase; Cardiolipin synthase

## Genes in the diagram
Gpam, Crls1

## Metabolites
Anteisoheptadecanoyl-CoA; CDP-DG(i-16:0/a-17:0); Coenzyme A; Cytidine monophosphate; Cytidine triphosphate; Dihydroxyacetone phosphate; Glycerol 3-phosphate; Hydrogen Ion; Isohexadecanoyl-CoA; NAD; NADH; PG(16:0/16:0); Phosphate; Pyrophosphate; Water

## Reactions among these elements
1. Dihydroxyacetone phosphate + NADH => Glycerol 3-phosphate + NAD; catalyst: Glycerol-3-phosphate dehydrogenase [NAD(+)], cytoplasmic (Gpd1)